One subsystem of Holdemania_filiformis_VPI_J1_31B_1_DSM_12042 (opencobra/cobratoolbox), a genome-scale metabolic model of Holdemania filiformis: 7 reactions and 5 genes.

1. 4-hydroxythreonine-4-phosphate dehydrogenase
   H+ + 2-Amino-3-oxo-4-phosphonooxybutyrate → CO2 + 3-Amino-2-oxopropyl phosphate  (cytosol)

2. Erythrose 4-phosphate dehydrogenase, EC 1.2.1.72
   H2O + NAD+ + D-Erythrose 4-phosphate ⇌ 2 H+ + NADH + 4-Phospho-D-erythronate  (cytosol)
   Genes: 545696.5.peg.150

3. O-Phospho-4-hydroxy-L-threonine:2-oxoglutarate aminotransferase, EC 2.6.1.52
   L-glutamate(1-) + 2-Oxo-3-hydroxy-4-phosphobutanoate ⇌ 2-Oxoglutarate + O-Phospho-4-hydroxy-L-threonine  (cytosol)
   Genes: 545696.5.peg.2324

4. 4-Hydroxy-L-threonine synthase, EC 4.2.3, 4.2.3.1
   H2O + O-Phospho-4-hydroxy-L-threonine → 4-Hydroxy-L-threonine + phosphate  (cytosol)
   Genes: 545696.5.peg.2871

5. pyridoxamine kinase, EC 2.7.1.35
   ATP + Pyridoxamine → H+ + ADP + Pyridoxamine 5'-phosphate  (cytosol)
   Genes: 545696.5.peg.1655 or 545696.5.peg.2682

6. pyridoxal kinase, EC 2.7.1.35
   ATP + Pyridoxal → H+ + ADP + Pyridoxal 5'-phosphate  (cytosol)
   Genes: 545696.5.peg.1655 or 545696.5.peg.2682

7. pyridoxine kinase, EC 2.7.1.35
   ATP + Pyridoxine → H+ + ADP + Pyridoxine 5'-phosphate  (cytosol)
   Genes: 545696.5.peg.1655 or 545696.5.peg.2682

Subsystem: Vitamin B6 metabolism